One subsystem of AGORA2 Helicobacter pylori HLJHP271, a genome-scale metabolic model of Helicobacter pylori HLJHP271, version 2.01: 4 reactions and 1 gene.
Reactions are grouped by the subsystem they have in other AGORA2 strains.

1. GD1b synthase
   CMP-N-acetyl-beta-neuraminate(2-) + ganglioside GM1 <-> CMP + GD1b + proton  (cytoplasm)
   Genes: B443_RS0100365

2. GD2 synthase
   N-Acetyl-D-galactosaminyl-1,4-beta-N-acetylneuraminyl-2,3-alpha-D- galactosyl-1,4-beta-D-glucosylceramide + CMP-N-acetyl-beta-neuraminate(2-) <-> CMP + GD2 + proton  (cytoplasm)
   Genes: B443_RS0100365

3. GQ1 synthase
   CMP-N-acetyl-beta-neuraminate(2-) + GT1a <-> CMP + GQ1 + proton  (cytoplasm)
   Genes: B443_RS0100365

4. GT1b synthase
   CMP-N-acetyl-beta-neuraminate(2-) + N-acetylneuraminosyl-D-galactosyl-N-acetyl-D-galactosaminyl-(N-acetylneuraminosyl)-D-galactosyl-D-glucosylceramide dianion <-> CMP + GT1b + proton  (cytoplasm)
   Genes: B443_RS0100365

Subsystem: O-glycan degradation